Synthesis and degradation of ketone bodies in Borrelia garinii NMJW1
Subsystem of Path2Models BMID000000142564, a genome-scale metabolic model of Borrelia garinii NMJW1. It holds 2 reactions and 2 genes.
The model assigns no subsystems; reactions are grouped by the KEGG pathway of their KEGG reaction, so a group may be only a fragment of its pathway. Arrows are two-way because the pipeline did not curate directions.

- H(+) + CoA + (3S)-3-hydroxy-3-methylglutaryl-CoA(5-) <=> acetoacetyl-CoA(4-) + H2O + acetyl-CoA(4-) in the intracellular. acetyl-CoA:acetoacetyl-CoA C-acetyltransferase (thioester-hydrolysing, carboxymethyl-forming) (EC 2.3.3.10, 4.1.3.5), encoded by BgCN_0711.
- CoA + acetoacetyl-CoA(4-) <=> 2 acetyl-CoA(4-) in the intracellular. Acetyl-CoA:acetyl-CoA C-acetyltransferase (EC 2.3.1.16, 2.3.1.9), encoded by BgCN_0110.

Genes: BgCN_0110, BgCN_0711